# Metabolic pathways - Escherichia coli O81 ED1a (commensal) (part 8 of 9)
KEGG pathway ecq01100
Organism: Escherichia coli O81 ED1a (commensal) (Prokaryotes > Bacteria > Enterobacteria > Escherichia)
Genes are placed on KEGG's reference pathway by orthology. The organism may not use every step.

Further reactions:
3-Dehydroshikimate <=> Shikimate. Shikimate + NAD+ <=> 3-Dehydroshikimate + NADH + H+ (R06847, EC 1.1.1.282). Catalysed by quinate/shikimate dehydrogenase: ydiB.
Pyridoxal phosphate <=> Pyridoxamine phosphate. Pyridoxamine phosphate + H2O + Oxygen <=> Pyridoxal phosphate + Ammonia + Hydrogen peroxide (R00277, EC 1.4.3.5). Catalysed by pyridoxamine 5'-phosphate oxidase: pdxH.
Pyridoxamine phosphate <=> Pyridoxamine. ATP + Pyridoxamine <=> ADP + Pyridoxamine phosphate (R02493, EC 2.7.1.35). Catalysed by pyridoxine kinase: pdxY, pdxK.
D-Glucono-1,5-lactone <=> D-Glucose. D-Glucose + Ubiquinone <=> D-Glucono-1,5-lactone + Ubiquinol (R06620, EC 1.1.5.2). Catalysed by quinoprotein glucose dehydrogenase: gcd (ECED1_0128).
D-Gluconic acid <=> 6-Phospho-D-gluconate. ATP + D-Gluconic acid <=> ADP + 6-Phospho-D-gluconate (R01737, EC 2.7.1.12). Catalysed by gluconokinase: gntK (ECED1_4111), idnK (ECED1_5122).
2-Dehydro-3-deoxy-D-gluconate <=> (4S)-4,6-Dihydroxy-2,5-dioxohexanoate. 2-Dehydro-3-deoxy-D-gluconate + NAD+ <=> (4S)-4,6-Dihydroxy-2,5-dioxohexanoate + NADH + H+ (R01542, EC 1.1.1.127). Catalysed by 2-dehydro-3-deoxy-D-gluconate 5-dehydrogenase: kduD (ECED1_3299).
O-Phospho-L-serine <=> L-Cysteine. O-Phospho-L-serine + Hydrogen sulfide <=> L-Cysteine + Orthophosphate (R07274, EC 2.5.1.47). Catalysed by cysteine synthase: cysK.
Thiamine <=> Thiamin monophosphate. ATP + Thiamine <=> ADP + Thiamin monophosphate (R02134, EC 2.7.1.89). Catalysed by thiamine kinase: ycfN (ECED1_1249).
Thymine <=> Thymidine. Thymidine + Orthophosphate <=> Thymine + 2-Deoxy-D-ribose 1-phosphate (R01570, EC 2.4.2.2, 2.4.2.4). Catalysed by thymidine phosphorylase: deoA (ECED1_5253); purine/pyrimidine-nucleoside phosphorylase: yaiE.
Thymidine <=> dTMP. ATP + Thymidine <=> ADP + dTMP (R01567, EC 2.7.1.21). Catalysed by thymidine kinase: tdk (ECED1_1389).
dTTP <=> dTMP. dTTP + H2O <=> dTMP + Diphosphate (R11323, EC 3.6.1.9, 3.6.1.-). Catalysed by nucleoside triphosphate diphosphatase: mazG; nucleoside triphosphate pyrophosphatase: yhdE.
dTMP <=> Thymine. dTMP + H2O <=> Thymine + 2-Deoxy-D-ribose 1-phosphate (R12956, EC 3.2.2.10). Catalysed by pyrimidine/purine-5'-nucleotide nucleosidase: ygdH.
Thymidine <=> dTMP. dTMP + H2O <=> Thymidine + Orthophosphate (R01569, EC 3.1.3.5, 3.1.3.89, 3.1.3.-). Catalysed by 5'-nucleotidase: nagD; 5'/3'-nucleotidase: surE; 5'-nucleotidase: yfdR; 5'-deoxynucleotidase: yfbR; pyrimidine 5'-nucleotidase: yjjG; 5'-nucleotidase / UDP-sugar diphosphatase: ushA.
7,8-Diaminononanoate <=> 8-Amino-7-(carboxyamino)nonanoate. 7,8-Diaminononanoate + CO2 <=> 8-Amino-7-(carboxyamino)nonanoate (R12933, EC 6.3.3.3). Catalysed by dethiobiotin synthetase: bioD, ynfK.
3-Hydroxypimeloyl-CoA <=> 3-Oxopimeloyl-CoA. 3-Hydroxypimeloyl-CoA + NAD+ <=> 3-Oxopimeloyl-CoA + NADH + H+ (R05305, EC 1.1.1.35). Catalysed by 3-hydroxyacyl-CoA dehydrogenase / enoyl-CoA hydratase / 3-hydroxybutyryl-CoA epimerase: yfcX; 3-hydroxyacyl-CoA dehydrogenase / enoyl-CoA hydratase / 3-hydroxybutyryl-CoA epimerase / enoyl-CoA isomerase: fadB.
3-Oxopimeloyl-CoA <=> Glutaryl-CoA. 3-Oxopimeloyl-CoA + CoA <=> Glutaryl-CoA + Acetyl-CoA (R05586, EC 2.3.1.16). Catalysed by acetyl-CoA acyltransferase: yfcY, fadA.
Biotin <=> Biotinyl-5'-AMP. ATP + Biotin <=> Diphosphate + Biotinyl-5'-AMP (R01074, EC 6.3.4.15). Catalysed by BirA family transcriptional regulator, biotin operon repressor / biotin---[acetyl-CoA-carboxylase] ligase: birA (ECED1_4684).
Biotinyl-5'-AMP <=> Holo-[carboxylase]. Biotinyl-5'-AMP + Apo-[carboxylase] <=> AMP + Holo-[carboxylase] (R05145, EC 6.3.4.15). Catalysed by BirA family transcriptional regulator, biotin operon repressor / biotin---[acetyl-CoA-carboxylase] ligase: birA.
Allantoate <=> (S)-Ureidoglycine. Allantoate + H2O <=> (S)-Ureidoglycine + Ammonia + CO2 (R02423, EC 3.5.3.9). Catalysed by allantoate deiminase: allC (ECED1_0535).
(S)-Ureidoglycine <=> (S)-Ureidoglycolate. (S)-Ureidoglycine + H2O <=> (S)-Ureidoglycolate + Ammonia (R05554, EC 3.5.3.26). Catalysed by (S)-ureidoglycine aminohydrolase: ylbA (ECED1_0534).
(S)-Ureidoglycolate <=> Urea. (S)-Ureidoglycolate <=> Glyoxylate + Urea (R00776, EC 4.3.2.3). Catalysed by ureidoglycolate lyase: allA (ECED1_0526).
HCO3- <=> CO2. HCO3- + H+ <=> CO2 + H2O (R10092, EC 4.2.1.1). Catalysed by carbonic anhydrase: can (ECED1_0130).
(S)-Ureidoglycolate <=> Oxalureate. (S)-Ureidoglycolate + NAD+ <=> Oxalureate + NADH + H+ (R02935, EC 1.1.1.350). Catalysed by ureidoglycolate dehydrogenase (NAD+): allD (ECED1_0536).
(S)-Ureidoglycolate <=> Oxalureate. (S)-Ureidoglycolate + NADP+ <=> Oxalureate + NADPH + H+ (R02936, EC 1.1.1.154). Catalysed by ureidoglycolate dehydrogenase (NAD+): allD.
Starch <=> Dextrin. Starch <=> Dextrin + Maltose (R02112, EC 3.2.1.1). Catalysed by alpha-amylase: amyA (ECED1_2192), malS (ECED1_4259).
Maltodextrin <=> Maltose. Maltodextrin + H2O <=> Maltose (R11262, EC 3.2.1.1). Catalysed by alpha-amylase: amyA, malS.
Maltose <=> D-Glucose. Maltose + H2O <=> 2 D-Glucose (R00028, EC 3.2.1.20). Catalysed by alpha-glucosidase: malZ.
Maltose <=> D-Glucose. Amylose + n D-Glucose <=> n Maltose (R05196, EC 2.4.1.25). Catalysed by 4-alpha-glucanotransferase: malQ.
Tetrahydrobiopterin <=> 7,8-Dihydrobiopterin. Tetrahydrobiopterin + NADP+ <=> 7,8-Dihydrobiopterin + NADPH + H+ (R11765, EC 1.5.1.3). Catalysed by dihydrofolate reductase: folA.
O-Acetyl-L-serine <=> S-Sulfo-L-cysteine. O-Acetyl-L-serine + Thiosulfate <=> S-Sulfo-L-cysteine + Acetate (R03132, EC 2.5.1.144). Catalysed by S-sulfo-L-cysteine synthase (O-acetyl-L-serine-dependent): cysM (ECED1_2864).
Naringenin <=> Naringenin 7-O-beta-D-glucoside. Naringenin 7-O-beta-D-glucoside + H2O <=> Naringenin + beta-D-Glucose (R13081, EC 3.2.1.21). Catalysed by beta-glucosidase: bglX.
N-Acetylneuraminate <=> N-Acetyl-D-mannosamine. N-Acetylneuraminate <=> N-Acetyl-D-mannosamine + Pyruvate (R01811, EC 4.1.3.3). Catalysed by N-acetylneuraminate lyase: nanA (ECED1_3876), ECED1_4911.
(S)-4-Hydroxymandelonitrile <=> Dhurrin. Dhurrin + H2O <=> (S)-4-Hydroxymandelonitrile + beta-D-Glucose (R10035, EC 3.2.1.21). Catalysed by beta-glucosidase: bglX.
3-Dehydrosphinganine <=> Oxidized ceramide. 3-Dehydrosphinganine + Acyl-CoA <=> Oxidized ceramide + CoA (R13552, EC 2.3.1.-). Catalysed by bacterial ceramide synthase: yghO (ECED1_3624).
N-Acylsphingosine <=> Glucosylceramide. Glucosylceramide + H2O <=> D-Glucose + N-Acylsphingosine (R01498, EC 3.2.1.45). Catalysed by glucosylceramidase: srfJ (ECED1_0305).
Galactosylceramide <=> Sulfatide. Sulfatide + H2O <=> Galactosylceramide + Sulfate (R04856, EC 3.1.6.1). Catalysed by arylsulfatase: ECED1_0016, aslA (ECED1_4484).
Reduced FMN <=> FMN. Reduced FMN + NADP+ <=> FMN + NADPH + H+ (R05706, EC 1.5.1.38). Catalysed by FMN reductase: ssuE.
Reduced FMN <=> Prenylated FMNH2. Dimethylallyl phosphate + Reduced FMN <=> Prenylated FMNH2 + Orthophosphate (R11225, EC 2.5.1.129). Catalysed by flavin prenyltransferase: ubiX.
L-Ribulose 5-phosphate <=> L-Ribulose. ATP + L-Ribulose <=> ADP + L-Ribulose 5-phosphate (R02439, EC 2.7.1.16). Catalysed by L-ribulokinase: araB.
S-(Hydroxymethyl)glutathione <=> S-Formylglutathione. S-(Hydroxymethyl)glutathione + NAD+ <=> S-Formylglutathione + NADH + H+ (R06983, EC 1.1.1.284). Catalysed by S-(hydroxymethyl)glutathione dehydrogenase / alcohol dehydrogenase: frmA.
S-Formylglutathione <=> Formate. S-Formylglutathione + H2O <=> Formate + Glutathione (R00527, EC 3.1.2.12). Catalysed by S-formylglutathione hydrolase: frmB (ECED1_0383), frmC (ECED1_2603).
Trimethylamine <=> Trimethylamine N-oxide. Trimethylamine + 2 Ferricytochrome c + H2O <=> Trimethylamine N-oxide + 2 Ferrocytochrome c + 2 H+ (R02560, EC 1.7.2.3). Catalysed by trimethylamine-N-oxide reductase (cytochrome c): torA (ECED1_1074); trimethylamine-N-oxide reductase (cytochrome c): torZ (ECED1_2141).
Molybdoenzyme molybdenum cofactor <=> Guanylyl molybdenum cofactor. Molybdoenzyme molybdenum cofactor + GTP <=> Guanylyl molybdenum cofactor + Diphosphate (R11581, EC 2.7.7.77). Catalysed by molybdenum cofactor guanylyltransferase: mobA (ECED1_4558).
Molybdoenzyme molybdenum cofactor <=> Cytidylyl molybdenum cofactor. Molybdoenzyme molybdenum cofactor + CTP <=> Cytidylyl molybdenum cofactor + Diphosphate (R11582, EC 2.7.7.76). Catalysed by molybdenum cofactor cytidylyltransferase: ygfJ (ECED1_3337).
Ureidoacrylate <=> Aminoacrylate. Ureidoacrylate + H2O <=> Aminoacrylate + Carbamate (R09980, EC 3.5.1.110). Catalysed by ureidoacrylate peracid hydrolase: rutB.
5-Oxoproline <=> L-Glutamate. ATP + 5-Oxoproline + 2 H2O <=> ADP + Orthophosphate + L-Glutamate (R00251, EC 3.5.2.9). Catalysed by 5-oxoprolinase (ATP-hydrolysing) subunit A: ybgL (ECED1_0685); 5-oxoprolinase (ATP-hydrolysing) subunit B: ybgJ (ECED1_0683); 5-oxoprolinase (ATP-hydrolysing) subunit C: ybgK (ECED1_0684).
Propanoate <=> Propanoyl-CoA. ATP + Propanoate + CoA <=> AMP + Diphosphate + Propanoyl-CoA (R00925, EC 6.2.1.1, 6.2.1.17). Catalysed by acetyl-CoA synthetase: acs; propionyl-CoA synthetase: prpE (ECED1_0367).
Propanoate <=> Propanoyl-CoA. Acetyl-CoA + Propanoate <=> Acetate + Propanoyl-CoA (R00928, EC 2.8.3.1). Catalysed by propionate CoA-transferase: ECED1_5058.
Propanoate <=> Propanoyl phosphate. ATP + Propanoate <=> ADP + Propanoyl phosphate (R01353, EC 2.7.2.1, 2.7.2.15). Catalysed by acetate kinase: ackA; propionate kinase: ECED1_3455, tdcD (ECED1_3780).
D-Galactosamine 6-phosphate <=> D-Tagatose 6-phosphate. D-Galactosamine 6-phosphate + H2O <=> D-Tagatose 6-phosphate + Ammonia (R08365, EC 3.5.99.-). Catalysed by D-galactosamine 6-phosphate deaminase/isomerase: agaS (ECED1_3800).
D-Tagatose 6-phosphate <=> D-Tagatose 1,6-bisphosphate. D-Tagatose 6-phosphate + ATP <=> D-Tagatose 1,6-bisphosphate + ADP (R03236, EC 2.7.1.11). Catalysed by 6-phosphofructokinase 1: pfkA; 6-phosphofructokinase 2: pfkB.
D-Tagatose 1,6-bisphosphate <=> D-Glyceraldehyde 3-phosphate. D-Tagatose 1,6-bisphosphate <=> Glycerone phosphate + D-Glyceraldehyde 3-phosphate (R01069, EC 4.1.2.40). Catalysed by tagatose 1,6-diphosphate aldolase GatY/KbaY: kbaY (ECED1_3801), ECED1_3913; D-tagatose-1,6-bisphosphate aldolase subunit GatZ/KbaZ: kbaZ (ECED1_3794).
D-Tagatose 6-phosphate <=> D-Tagatose 1,6-bisphosphate. CTP + D-Tagatose 6-phosphate <=> CDP + D-Tagatose 1,6-bisphosphate (R03237, EC 2.7.1.11). Catalysed by 6-phosphofructokinase 1: pfkA; 6-phosphofructokinase 2: pfkB.
D-Tagatose 6-phosphate <=> D-Tagatose 1,6-bisphosphate. UTP + D-Tagatose 6-phosphate <=> UDP + D-Tagatose 1,6-bisphosphate (R03238, EC 2.7.1.11). Catalysed by 6-phosphofructokinase 1: pfkA; 6-phosphofructokinase 2: pfkB.
D-Tagatose 6-phosphate <=> D-Tagatose 1,6-bisphosphate. ITP + D-Tagatose 6-phosphate <=> IDP + D-Tagatose 1,6-bisphosphate (R03239, EC 2.7.1.11). Catalysed by 6-phosphofructokinase 1: pfkA; 6-phosphofructokinase 2: pfkB.
myo-Inositol 4-phosphate <=> myo-Inositol. myo-Inositol 4-phosphate + H2O <=> myo-Inositol + Orthophosphate (R01186, EC 3.1.3.25). Catalysed by myo-inositol-1(or 4)-monophosphatase: suhB.
Glycerone <=> Glycerone phosphate. Phosphoenolpyruvate + Glycerone <=> Pyruvate + Glycerone phosphate (R01012, EC 2.7.1.121). Catalysed by phosphoenolpyruvate---glycerone phosphotransferase subunit DhaK: dhaK (ECED1_1348); phosphoenolpyruvate---glycerone phosphotransferase subunit DhaL: dhaL (ECED1_1347); phosphoenolpyruvate---glycerone phosphotransferase subunit DhaM: dhaH (ECED1_1346).
Glycerone <=> Glycerol. Glycerol + NAD+ <=> Glycerone + NADH + H+ (R01034, EC 1.1.1.6). Catalysed by glycerol dehydrogenase: gldA (ECED1_4651).
4-Aminobutyraldehyde <=> 4-Aminobutanoate. 4-Aminobutyraldehyde + NAD+ + H2O <=> 4-Aminobutanoate + NADH + H+ (R02549, EC 1.2.1.19). Catalysed by aminobutyraldehyde dehydrogenase: ydcW.
Putrescine <=> N-Acetylputrescine. Acetyl-CoA + Putrescine <=> CoA + N-Acetylputrescine (R01154, EC 2.3.1.57). Catalysed by diamine N-acetyltransferase: speG (ECED1_1752).
Putrescine <=> 4-Aminobutyraldehyde. Putrescine + 2-Oxoglutarate <=> 4-Aminobutyraldehyde + L-Glutamate (R01155, EC 2.6.1.82). Catalysed by putrescine aminotransferase: ygjG.
3,4-Dihydroxymandelaldehyde <=> 3,4-Dihydroxyphenylethyleneglycol. 3,4-Dihydroxyphenylethyleneglycol + NAD+ <=> 3,4-Dihydroxymandelaldehyde + NADH + H+ (R04880, EC 1.1.1.1). Catalysed by S-(hydroxymethyl)glutathione dehydrogenase / alcohol dehydrogenase: frmA; acetaldehyde dehydrogenase / alcohol dehydrogenase: adhE; alcohol dehydrogenase, propanol-preferring: adhP; alcohol dehydrogenase: yiaY (ECED1_4275).
Creatinine <=> N-Methylhydantoin. Creatinine + H2O <=> N-Methylhydantoin + Ammonia (R02922, EC 3.5.4.21). Catalysed by cytosine/creatinine deaminase: codA.
L-Glutamate 5-semialdehyde <=> L-Glutamate. L-Glutamate 5-semialdehyde + NAD+ + H2O <=> L-Glutamate + NADH + H+ (R00245, EC 1.2.1.88). Catalysed by RHH-type transcriptional regulator, proline utilization regulon repressor / proline dehydrogenase / delta 1-pyrroline-5-carboxylate dehydrogenase: putA.
3'-Phosphoadenylyl sulfate <=> Adenylyl sulfate. 3'-Phosphoadenylyl sulfate + H2O <=> Adenylyl sulfate + Orthophosphate (R00508, EC 3.1.3.7). Catalysed by 3'(2'), 5'-bisphosphate nucleotidase: cysQ (ECED1_5073).
D-Tagatose <=> D-Tagatose 6-phosphate. ATP + D-Tagatose <=> ADP + D-Tagatose 6-phosphate (R02927, EC 2.7.1.101). Catalysed by tagatose kinase: ECED1_3909, ECED1_3915.
D-Galactose <=> D-Tagatose (R13545, EC 5.3.1.4). Catalysed by L-arabinose isomerase: araA.
Lactose <=> alpha-D-Glucose + D-Galactose. Lactose + H2O <=> alpha-D-Glucose + D-Galactose (R01678, EC 3.2.1.23). Catalysed by beta-galactosidase: lacZ (ECED1_0372); evolved beta-galactosidase subunit alpha: ebgA (ECED1_3744); evolved beta-galactosidase subunit beta: ebgC (ECED1_3745).
Raffinose <=> Sucrose. Raffinose + H2O <=> D-Galactose + Sucrose (R01103, EC 3.2.1.22). Catalysed by alpha-galactosidase: melA (ECED1_4853).
Melibiose <=> D-Glucose. Melibiose + H2O <=> D-Galactose + D-Glucose (R01101, EC 3.2.1.22). Catalysed by alpha-galactosidase: melA.
D-Gal alpha 1->6D-Gal alpha 1->6D-Glucose <=> D-Galactose. D-Gal alpha 1->6D-Gal alpha 1->6D-Glucose + H2O <=> D-Galactose + Melibiose (R05549, EC 3.2.1.22). Catalysed by alpha-galactosidase: melA.
Raffinose <=> Stachyose. Stachyose + H2O <=> Raffinose + D-Galactose (R03634, EC 3.2.1.22). Catalysed by alpha-galactosidase: melA.
sn-Glycerol 3-phosphate <=> Glycerone phosphate. sn-Glycerol 3-phosphate + NAD+ <=> Glycerone phosphate + NADH + H+ (R00842, EC 1.1.1.94). Catalysed by glycerol-3-phosphate dehydrogenase (NAD(P)+): gpsA (ECED1_4294).
sn-Glycerol 3-phosphate <=> Glycerone phosphate. sn-Glycerol 3-phosphate + NADP+ <=> Glycerone phosphate + NADPH + H+ (R00844, EC 1.1.1.94). Catalysed by glycerol-3-phosphate dehydrogenase (NAD(P)+): gpsA.
sn-Glycerol 3-phosphate <=> Glycerol. ATP + Glycerol <=> ADP + sn-Glycerol 3-phosphate (R00847, EC 2.7.1.30). Catalysed by glycerol kinase: glpK (ECED1_4628).
sn-Glycerol 3-phosphate <=> Glycerone phosphate. sn-Glycerol 3-phosphate + FAD <=> Glycerone phosphate + FADH2 (R00848, EC 1.1.5.3). Catalysed by glycerol-3-phosphate dehydrogenase: glpA (ECED1_2706), glpD (ECED1_4086); glycerol-3-phosphate dehydrogenase subunit B: glpB (ECED1_2707); glycerol-3-phosphate dehydrogenase subunit C: glpC (ECED1_2708).
sn-Glycerol 3-phosphate <=> 1-Acyl-sn-glycerol 3-phosphate. Acyl phosphate + sn-Glycerol 3-phosphate <=> 1-Acyl-sn-glycerol 3-phosphate + Orthophosphate (R12241, EC 2.3.1.275). Catalysed by acyl phosphate:glycerol-3-phosphate acyltransferase: plsY (ECED1_3728).
1-Organyl-2-lyso-sn-glycero-3-phosphocholine <=> 1-Radyl-2-acyl-sn-glycero-3-phosphocholine. 1-Radyl-2-acyl-sn-glycero-3-phosphocholine + H2O <=> 1-Organyl-2-lyso-sn-glycero-3-phosphocholine + Carboxylate (R07387, EC 3.1.1.4). Catalysed by phospholipase A1/A2: pldA.
1,2-Diacyl-sn-glycerol <=> Phosphatidate. ATP + 1,2-Diacyl-sn-glycerol <=> ADP + Phosphatidate (R02240, EC 2.7.1.107). Catalysed by diacylglycerol kinase (ATP): dgkA (ECED1_4757).
N-Acetyl-D-glucosamine 6-phosphate <=> D-Glucosamine 6-phosphate. N-Acetyl-D-glucosamine 6-phosphate + H2O <=> D-Glucosamine 6-phosphate + Acetate (R02059, EC 3.5.1.25). Catalysed by N-acetylglucosamine-6-phosphate deacetylase: nagA (ECED1_0658).
N-Acetyl-D-glucosamine 6-phosphate <=> N-Acetyl-D-mannosamine 6-phosphate (R02087, EC 5.1.3.9). Catalysed by N-acylglucosamine-6-phosphate 2-epimerase: nanE (ECED1_3874), nanE (ECED1_5001).
N-Acetyl-D-glucosamine 6-phosphate <=> N-Acetylmuramic acid 6-phosphate. (R)-Lactate + N-Acetyl-D-glucosamine 6-phosphate <=> N-Acetylmuramic acid 6-phosphate + H2O (R08555, EC 4.2.1.126). Catalysed by N-acetylmuramic acid 6-phosphate etherase: yfeU (ECED1_2870).
Ethylene glycol <=> Glycolaldehyde. Ethylene glycol + NAD+ <=> Glycolaldehyde + NADH + H+ (R01781, EC 1.1.1.77). Catalysed by lactaldehyde reductase: fucO (ECED1_3252).
Phytic acid <=> Inositol 1,2,3,5,6-pentakisphosphate. Phytic acid + H2O <=> Inositol 1,2,3,5,6-pentakisphosphate + Orthophosphate (R03372, EC 3.1.3.26). Catalysed by 4-phytase / acid phosphatase: appA.
Lactosylceramide <=> Globotriaosylceramide. H2O + Globotriaosylceramide <=> D-Galactose + Lactosylceramide (R05961, EC 3.2.1.22). Catalysed by alpha-galactosidase: melA.
5-Dehydro-4-deoxy-D-glucuronate <=> (4S)-4,6-Dihydroxy-2,5-dioxohexanoate (R04383, EC 5.3.1.17). Catalysed by 4-deoxy-L-threo-5-hexosulose-uronate ketol-isomerase: kduI (ECED1_3300).
Ethanolamine <=> Acetaldehyde. Ethanolamine <=> Acetaldehyde + Ammonia (R00749, EC 4.3.1.7). Catalysed by ethanolamine ammonia-lyase large subunit: eutB (ECED1_2883); ethanolamine ammonia-lyase small subunit: eutC (ECED1_2882); ethanolamine utilization protein EutA: eutA (ECED1_2884).
CDP-diacylglycerol <=> Phosphatidylglycerophosphate. CDP-diacylglycerol + sn-Glycerol 3-phosphate <=> CMP + Phosphatidylglycerophosphate (R01801, EC 2.7.8.5). Catalysed by CDP-diacylglycerol---glycerol-3-phosphate 3-phosphatidyltransferase: pgsA (ECED1_2177).
Phosphatidylglycerophosphate <=> Phosphatidylglycerol. Phosphatidylglycerophosphate + H2O <=> Phosphatidylglycerol + Orthophosphate (R02029, EC 3.1.3.27). Catalysed by phosphatidylglycerophosphatase A: pgpA (ECED1_0441); phosphatidylglycerophosphatase B: pgpB (ECED1_1488).
Cardiolipin <=> Phosphatidylglycerol. 2 Phosphatidylglycerol <=> Cardiolipin + Glycerol (R07390, EC 2.7.8.-). Catalysed by cardiolipin synthase A/B: ybhO (ECED1_0754), cls (ECED1_1401).
Cardiolipin <=> Phosphatidylglycerol. Phosphatidylglycerol + Phosphatidylethanolamine <=> Cardiolipin + Ethanolamine (R11062, EC 2.7.8.-). Catalysed by cardiolipin synthase C: ymdC (ECED1_1190).
D-Glucose 6-phosphate <=> D-Glucose. ATP + D-Glucose <=> ADP + D-Glucose 6-phosphate (R00299, EC 2.7.1.2). Catalysed by glucokinase: glk.
D-Glucose 6-phosphate <=> D-Fructose 6-phosphate (R00771, EC 5.3.1.9). Catalysed by glucose-6-phosphate isomerase: pgi.
Lactosylceramide <=> Glucosylceramide. Lactosylceramide + H2O <=> Glucosylceramide + D-Galactose (R03355, EC 3.2.1.23). Catalysed by beta-galactosidase: lacZ.
Glutathione <=> Cys-Gly. Glutathione + H2O <=> Cys-Gly + L-Glutamate (R00494, EC 3.4.19.13). Catalysed by gamma-glutamyltranspeptidase / glutathione hydrolase: ggt (ECED1_4120).
Cys-Gly <=> Glycine + L-Cysteine. Cys-Gly + H2O <=> L-Cysteine + Glycine (R00899, EC 3.4.11.1, 3.4.11.2, 3.4.11.23, 3.4.13.-). Catalysed by leucyl aminopeptidase: pepA (ECED1_5113); aminopeptidase N: pepN (ECED1_0962); dipeptidase D: pepD (ECED1_0271); PepB aminopeptidase: pepB (ECED1_2954).
Glutathione <=> (5-L-Glutamyl)-L-amino acid. Glutathione + L-Amino acid <=> Cys-Gly + (5-L-Glutamyl)-L-amino acid (R01262, EC 2.3.2.2). Catalysed by gamma-glutamyltranspeptidase / glutathione hydrolase: ggt.
Glutathione <=> R-S-Glutathione. RX + Glutathione <=> Halide + R-S-Glutathione (R03522, EC 2.5.1.18). Catalysed by glutathione S-transferase: yliJ (ECED1_0802), gst (ECED1_1836), yfcF (ECED1_2765).
R-S-Glutathione <=> R-S-Cysteinylglycine. R-S-Glutathione + H2O <=> R-S-Cysteinylglycine + L-Glutamate (R03916, EC 2.3.2.2). Catalysed by gamma-glutamyltranspeptidase / glutathione hydrolase: ggt.
R-S-Cysteinylglycine <=> S-Substituted L-cysteine. R-S-Cysteinylglycine + H2O <=> S-Substituted L-cysteine + Glycine (R04951, EC 3.4.11.1, 3.4.11.2, 3.4.11.23, 3.4.13.-). Catalysed by leucyl aminopeptidase: pepA; aminopeptidase N: pepN; dipeptidase D: pepD; PepB aminopeptidase: pepB.
Glutathione disulfide <=> Glutathione. 2 Glutathione + NADP+ <=> Glutathione disulfide + NADPH + H+ (R00115, EC 1.8.1.7). Catalysed by glutathione reductase (NADPH): gor (ECED1_4169).
Glutathione <=> 5-Oxoproline + Cys-Gly. Glutathione <=> Cys-Gly + 5-Oxoproline (R11861, EC 4.3.2.7). Catalysed by glutathione-specific gamma-glutamylcyclotransferase: chaC (ECED1_1367).
Glutathione disulfide <=> Glutathione. Hydrogen peroxide + 2 Glutathione <=> Glutathione disulfide + 2 H2O (R00274, EC 1.11.1.9). Catalysed by glutathione peroxidase: btuE (ECED1_1912).
L-Fucose <=> L-Fuculose (R03163, EC 5.3.1.25, 5.3.1.3). Catalysed by L-fucose/D-arabinose isomerase: fucI (ECED1_3255).
L-Fuculose <=> L-Fuculose 1-phosphate. ATP + L-Fuculose <=> ADP + L-Fuculose 1-phosphate (R03241, EC 2.7.1.51). Catalysed by L-fuculokinase: fucK (ECED1_3256).
L-Fuculose 1-phosphate <=> Glycerone phosphate. L-Fuculose 1-phosphate <=> Glycerone phosphate + (S)-Lactaldehyde (R02262, EC 4.1.2.17). Catalysed by L-fuculose-phosphate aldolase: fucA.
Pyridoxal <=> Pyridoxal phosphate. Pyridoxal phosphate + H2O <=> Pyridoxal + Orthophosphate (R00173, EC 3.1.3.74). Catalysed by pyridoxal phosphatase: ybhA (ECED1_0728); sugar-phosphatase / pyridoxal phosphatase: yigL.
(R,R)-Tartaric acid <=> Oxaloacetate. (R,R)-Tartaric acid <=> Oxaloacetate + H2O (R00339, EC 4.2.1.32). Catalysed by L(+)-tartrate dehydratase alpha subunit: ttdA (ECED1_3730); L(+)-tartrate dehydratase beta subunit: ttdB (ECED1_3731).
4-Hydroxy-2-oxoglutarate <=> Glyoxylate. 4-Hydroxy-2-oxoglutarate <=> Pyruvate + Glyoxylate (R00470, EC 4.1.3.42). Catalysed by 2-dehydro-3-deoxyphosphogluconate aldolase / (4S)-4-hydroxy-2-oxoglutarate aldolase: eda.
L-Asparagine <=> L-Aspartate. ATP + L-Aspartate + Ammonia <=> AMP + Diphosphate + L-Asparagine (R00483, EC 6.3.1.1). Catalysed by aspartate--ammonia ligase: asnA (ECED1_4434).
L-Asparagine <=> L-Aspartate. L-Asparagine + H2O <=> L-Aspartate + Ammonia (R00485, EC 3.5.1.1). Catalysed by L-asparaginase: ansA (ECED1_1969), ansB (ECED1_3420); L-asparaginase / beta-aspartyl-peptidase: iaaA (ECED1_0792).
L-Asparagine <=> L-Aspartate. ATP + L-Aspartate + L-Glutamine + H2O <=> AMP + Diphosphate + L-Asparagine + L-Glutamate (R00578, EC 6.3.5.4). Catalysed by asparagine synthase (glutamine-hydrolysing): asnB (ECED1_0655).
ITP <=> IDP. ITP + H2O <=> IDP + Orthophosphate (R00719, EC 3.6.1.73). Catalysed by inosine/xanthosine triphosphatase: yjjX (ECED1_5267).
ITP <=> IMP. ITP + H2O <=> IMP + Diphosphate (R00720, EC 3.6.1.66). Catalysed by XTP/dITP diphosphohydrolase: yggV; nucleoside triphosphate diphosphatase: mazG.
ITP <=> IDP. ATP + IDP <=> ADP + ITP (R00722, EC 2.7.4.6). Catalysed by nucleoside-diphosphate kinase: ndk.
Ethanol <=> Acetaldehyde. Ethanol + NADP+ <=> Acetaldehyde + NADPH + H+ (R00746, EC 1.1.1.2). Catalysed by alcohol/geraniol dehydrogenase (NADP+): yjgB (ECED1_5123); alcohol dehydrogenase (NADP+): yahK (ECED1_0359).
Ethanol <=> Acetaldehyde. Ethanol + NAD+ <=> Acetaldehyde + NADH + H+ (R00754, EC 1.1.1.1). Catalysed by S-(hydroxymethyl)glutathione dehydrogenase / alcohol dehydrogenase: frmA; alcohol dehydrogenase: eutG (ECED1_2886); acetaldehyde dehydrogenase / alcohol dehydrogenase: adhE; alcohol dehydrogenase, propanol-preferring: adhP; alcohol dehydrogenase: yiaY.
D-Sorbitol <=> D-Fructose. D-Sorbitol + NAD+ <=> D-Fructose + NADH + H+ (R00875, EC 1.1.1.14). Catalysed by L-iditol 2-dehydrogenase: ydjJ.
D-Ribose <=> D-Ribose 5-phosphate. ATP + D-Ribose <=> ADP + D-Ribose 5-phosphate (R01051, EC 2.7.1.15). Catalysed by ribokinase: rbsK (ECED1_4442).
ADP-ribose <=> D-Ribose 5-phosphate. ADP-ribose + H2O <=> AMP + D-Ribose 5-phosphate (R01054, EC 3.6.1.13, 3.6.1.-). Catalysed by ADP-ribose diphosphatase: nudF (ECED1_3700); ADP compounds hydrolase: nudE (ECED1_4056).
Butanal <=> Butanoyl-CoA. Butanal + CoA + NAD+ <=> Butanoyl-CoA + NADH + H+ (R01172, EC 1.2.1.10). Catalysed by acetaldehyde dehydrogenase / alcohol dehydrogenase: adhE; acetaldehyde dehydrogenase: mhpF.
2-Oxosuccinamate <=> Oxaloacetate. 2-Oxosuccinamate + H2O <=> Oxaloacetate + Ammonia (R00348, EC 3.5.1.3). Catalysed by omega-amidase: yafV.
Phenyllactate <=> Phenylpyruvate. Phenyllactate + NAD+ <=> Phenylpyruvate + NADH + H+ (R01370, EC 1.1.1.237). Catalysed by hydroxycarboxylate dehydrogenase B: ybiC (ECED1_0766).
Phenyllactate <=> Phenylpyruvate. Phenyllactate + NADP+ <=> Phenylpyruvate + NADPH + H+ (R01371, EC 1.1.1.237). Catalysed by hydroxycarboxylate dehydrogenase B: ybiC.
Acyl-[acyl-carrier protein] <=> trans-2,3-Dehydroacyl-[acyl-carrier protein]. Acyl-[acyl-carrier protein] + NADP+ <=> trans-2,3-Dehydroacyl-[acyl-carrier protein] + NADPH + H+ (R01404, EC 1.3.1.10). Catalysed by enoyl-[acyl-carrier protein] reductase I: fabI.
5-Methylcytosine <=> Thymine. 5-Methylcytosine + H2O <=> Thymine + Ammonia (R01411, EC 3.5.4.1). Catalysed by cytosine/creatinine deaminase: codA.
D-Xylose <=> D-Xylulose (R01432, EC 5.3.1.5). Catalysed by xylose isomerase: xylA.
Cob(I)alamin <=> Cobamide coenzyme. ATP + Cob(I)alamin <=> Triphosphate + Cobamide coenzyme (R01492, EC 2.5.1.154, 2.5.1.17). Catalysed by ethanolamine utilization cobalamin adenosyltransferase: eutT (ECED1_2892); cob(I)alamin adenosyltransferase: btuR.
Deoxycytidine <=> dCMP. dCMP + H2O <=> Deoxycytidine + Orthophosphate (R01664, EC 3.1.3.5, 3.1.3.89, 3.1.3.-). Catalysed by 5'-nucleotidase: nagD; 5'/3'-nucleotidase: surE; 5'-nucleotidase: yfdR; 5'-deoxynucleotidase: yfbR; pyrimidine 5'-nucleotidase: yjjG; 5'-nucleotidase / UDP-sugar diphosphatase: ushA.
Butanoic acid <=> Butanoyl-CoA. Butanoyl-CoA + Acetate <=> Butanoic acid + Acetyl-CoA (R01179, EC 2.8.3.8). Catalysed by acetate CoA/acetoacetate CoA-transferase alpha subunit: atoD; acetate CoA/acetoacetate CoA-transferase beta subunit: atoA; acetate CoA-transferase: ydiF.
Pyridoxal <=> Pyridoxine. Pyridoxine + NADP+ <=> Pyridoxal + NADPH + H+ (R01708, EC 1.1.1.65). Catalysed by pyridoxine 4-dehydrogenase: ydbC (ECED1_1569).
Pyridoxal <=> Pyridoxamine. Pyridoxamine + H2O + Oxygen <=> Pyridoxal + Ammonia + Hydrogen peroxide (R01710, EC 1.4.3.5). Catalysed by pyridoxamine 5'-phosphate oxidase: pdxH.
Pyridoxal <=> Pyridoxine. Pyridoxine + Oxygen <=> Pyridoxal + Hydrogen peroxide (R01711, EC 1.4.3.5). Catalysed by pyridoxamine 5'-phosphate oxidase: pdxH.
(R)-S-Lactoylglutathione <=> (R)-Lactate. (R)-S-Lactoylglutathione + H2O <=> Glutathione + (R)-Lactate (R01736, EC 3.1.2.6). Catalysed by hydroxyacylglutathione hydrolase: gloB (ECED1_0217), ycbL (ECED1_0957).
2-Keto-D-gluconic acid <=> D-Gluconic acid. D-Gluconic acid + NADP+ <=> 2-Keto-D-gluconic acid + NADPH + H+ (R01739, EC 1.1.1.215). Catalysed by glyoxylate/hydroxypyruvate/2-ketogluconate reductase: tiaE.
O-Acetyl-L-homoserine <=> L-Homoserine. Acetyl-CoA + L-Homoserine <=> CoA + O-Acetyl-L-homoserine (R01776, EC 2.3.1.31). Catalysed by homoserine O-succinyltransferase/O-acetyltransferase: metA.
Quinate <=> 3-Dehydroquinate. Quinate + NAD+ <=> 3-Dehydroquinate + NADH + H+ (R01872, EC 1.1.1.282). Catalysed by quinate/shikimate dehydrogenase: ydiB.
Glutathionylspermidine <=> Spermidine + Glutathione. ATP + Glutathione + Spermidine <=> ADP + Orthophosphate + Glutathionylspermidine (R01917, EC 6.3.1.8). Catalysed by glutathionylspermidine amidase/synthetase: gss (ECED1_3638).
Glutathionylspermidine <=> Spermidine + Glutathione. Glutathionylspermidine + H2O <=> Glutathione + Spermidine (R01918, EC 3.5.1.78). Catalysed by glutathionylspermidine amidase/synthetase: gss.
O-Acetyl-L-homoserine <=> L-Homocysteine. O-Acetyl-L-homoserine + Thiosulfate + Thioredoxin + H+ <=> L-Homocysteine + Sulfite + Thioredoxin disulfide + Acetate (R02026). Catalysed by cystathionine gamma-synthase: metB.
Mannitol <=> D-Mannitol 1-phosphate. D-Mannitol 1-phosphate + H2O <=> Mannitol + Orthophosphate (R02167, EC 3.1.3.22). Catalysed by mannitol-1-/sugar-/sorbitol-6-phosphatase: ECED1_1013, yfbT (ECED1_2757); mannitol-1-/sugar-/sorbitol-6-/2-deoxyglucose-6-phosphatase: yniC (ECED1_1930).
D-Mannitol 1-phosphate <=> D-Fructose 6-phosphate. D-Mannitol 1-phosphate + NAD+ <=> D-Fructose 6-phosphate + NADH + H+ (R00758, EC 1.1.1.17). Catalysed by mannitol-1-phosphate 5-dehydrogenase: mtlD (ECED1_4282).
Propane-1,2-diol <=> (S)-Lactaldehyde. Propane-1,2-diol + NAD+ <=> (S)-Lactaldehyde + NADH + H+ (R02257, EC 1.1.1.77). Catalysed by lactaldehyde reductase: fucO.
(S)-Lactaldehyde <=> (S)-Lactate. (S)-Lactaldehyde + NAD+ + H2O <=> (S)-Lactate + NADH + H+ (R01446, EC 1.2.1.22). Catalysed by lactaldehyde dehydrogenase / glycolaldehyde dehydrogenase: aldA.
(S)-Lactaldehyde <=> Methylglyoxal. (S)-Lactaldehyde + NAD+ <=> Methylglyoxal + NADH + H+ (R10715, EC 1.1.1.6). Catalysed by glycerol dehydrogenase: gldA.
Arachidonate <=> Phosphatidylcholine. Phosphatidylcholine + H2O <=> 1-Acyl-sn-glycero-3-phosphocholine + Arachidonate (R01317, EC 3.1.1.4). Catalysed by phospholipase A1/A2: pldA.
Nicotinamide-beta-riboside <=> Nicotinamide. Nicotinamide-beta-riboside + Orthophosphate <=> Nicotinamide + alpha-D-Ribose 1-phosphate (R02294, EC 2.4.2.1). Catalysed by purine-nucleoside phosphorylase: xapA; purine-nucleoside phosphorylase: deoD.
Nicotinamide-beta-riboside <=> Nicotinamide D-ribonucleotide. Nicotinamide D-ribonucleotide + H2O <=> Nicotinamide-beta-riboside + Orthophosphate (R02323, EC 3.1.3.5). Catalysed by 5'-nucleotidase: nagD; 5'/3'-nucleotidase: surE; 5'-nucleotidase / UDP-sugar diphosphatase: ushA.
Nicotinamide D-ribonucleotide <=> NAD+. NAD+ + H2O <=> AMP + Nicotinamide D-ribonucleotide (R00103, EC 3.6.1.22, 3.6.1.9). Catalysed by NAD+ diphosphatase: nudC; nucleoside triphosphate diphosphatase: mazG.
Nicotinamide D-ribonucleotide <=> NAD+. ATP + Nicotinamide D-ribonucleotide <=> Diphosphate + NAD+ (R00137, EC 2.7.7.1, 2.7.7.18). Catalysed by nicotinate-nucleotide adenylyltransferase: nadD; HTH-type transcriptional regulator, transcriptional repressor of NAD biosynthesis genes: nadR.
Nicotinamide D-ribonucleotide <=> Nicotinate D-ribonucleotide. Nicotinamide D-ribonucleotide + H2O <=> Nicotinate D-ribonucleotide + Ammonia (R02322, EC 3.5.1.42). Catalysed by nicotinamide-nucleotide amidase: ygaD (ECED1_3149).
